L_lactis_NZ9000 (DriesClose/Validation-PaRMMoSaHN): coenzyme A biosynthesis III (archaea)
Organism: an organism or community that the file does not name
4 reactions and 2 genes.

1. (R)-4'-Phosphopantothenate:L-cysteine ligase (rxn09177_c0), EC 6.3.2.5
   CTP + L-Cysteine + 4-phosphopantothenate → PPi + 2 H+ + CMP + (R)-4'-Phosphopantothenoyl-L-cysteine  (cytosol)
   KEGG R04231; MetaNetX MNXR103119

2. N-[(R)-4'-Phosphopantothenoyl]-L-cysteine carboxy-lyase (rxn02341_c0), EC 4.1.1.36
   H+ + (R)-4'-Phosphopantothenoyl-L-cysteine → CO2 + Phosphopantetheine  (cytosol)
   Genes: KDHFCO_02895
   KEGG R03269; MetaNetX MNXR103098

3. ATP:pantetheine-4'-phosphate adenylyltransferase (rxn02175_c0), EC 2.7.7.3
   ATP + Phosphopantetheine ⇌ PPi + Dephospho-CoA  (cytosol)
   Genes: KDHFCO_12700
   KEGG R03035; MetaNetX MNXR95892

4. (R)-4'-Phosphopantothenate:L-cysteine ligase (rxn12512_c0), EC 6.3.2.5
   ATP + L-Cysteine + 4-phosphopantothenate → PPi + 2 H+ + AMP + (R)-4'-Phosphopantothenoyl-L-cysteine  (cytosol)
   KEGG R04230; MetaNetX MNXR103120

Genes: KDHFCO_12700, KDHFCO_02895